A KEGG organism pathway
Organism: Alteromonas mediterranea UM7 (Prokaryotes > Bacteria > other Gammaproteobacteria > Alteromonas)
The steps and any description are KEGG's general ones. This genome's genes are matched to them by orthology.

Reaction sequence 1 (genes listed for only part of it):
(1) Triacylglycerol => 1,2-Diacyl-sn-glycerol. Triacylglycerol + H2O <=> 1,2-Diacyl-sn-glycerol + Fatty acid (R02250, EC 3.1.1.3). Catalysed by triacylglycerol lipase: I635_18720, I635_16225; TAG lipase / steryl ester hydrolase / phospholipase A2 / LPA acyltransferase: I635_12875.
(2) 1,2-Diacyl-sn-glycerol => 1-Acylglycerol. 1,2-Diacyl-sn-glycerol + H2O <=> 1-Acylglycerol + Fatty acid (R02687, EC 3.1.1.3). Catalysed by triacylglycerol lipase: I635_18720, I635_16225; TAG lipase / steryl ester hydrolase / phospholipase A2 / LPA acyltransferase: I635_12875.
(3) 1-Acylglycerol => Glycerol. Reaction R01351. No gene is listed for this step.

Further reactions:
sn-Glycerol 3-phosphate => 1-Acyl-sn-glycerol 3-phosphate. sn-Glycerol 3-phosphate + Acyl-CoA <=> 1-Acyl-sn-glycerol 3-phosphate + CoA (R00851, EC 2.3.1.15). Catalysed by glycerol-3-phosphate O-acyltransferase: I635_19935.
1-Acyl-sn-glycerol 3-phosphate => Phosphatidate. Phosphatidate + CoA <=> 1-Acyl-sn-glycerol 3-phosphate + Acyl-CoA (R02241, EC 2.3.1.51). Catalysed by 1-acyl-sn-glycerol-3-phosphate acyltransferase: I635_15900; TAG lipase / steryl ester hydrolase / phospholipase A2 / LPA acyltransferase: I635_12875.
1,2-Diacyl-sn-glycerol => Triacylglycerol. Triacylglycerol + CoA <=> 1,2-Diacyl-sn-glycerol + Acyl-CoA (R02251, EC 2.3.1.20). Catalysed by wax synthase / diacylglycerol O-acyltransferase: I635_12860.
Glycerol => sn-Glycerol 3-phosphate. ATP + Glycerol <=> ADP + sn-Glycerol 3-phosphate (R00847, EC 2.7.1.30). Catalysed by glycerol kinase: I635_01170.
Acyl phosphate + sn-Glycerol 3-phosphate => 1-Acyl-sn-glycerol 3-phosphate. Acyl phosphate + sn-Glycerol 3-phosphate <=> 1-Acyl-sn-glycerol 3-phosphate + Orthophosphate (R12241, EC 2.3.1.275). Catalysed by acyl phosphate:glycerol-3-phosphate acyltransferase: I635_03465.
1,2-Diacyl-sn-glycerol => Phosphatidate. ATP + 1,2-Diacyl-sn-glycerol <=> ADP + Phosphatidate (R02240, EC 2.7.1.107). Catalysed by diacylglycerol kinase (ATP): I635_10825, I635_01670; diacylglycerol kinase (ATP): I635_09860.
D-Glyceraldehyde <=> D-Glycerate. D-Glyceraldehyde + NAD+ + H2O <=> D-Glycerate + NADH + H+ (R01752, EC 1.2.1.3). Catalysed by aldehyde dehydrogenase (NAD+): I635_02675.
D-Glycerate => 3-Phospho-D-glycerate. ATP + D-Glycerate <=> ADP + 3-Phospho-D-glycerate (R01514, EC 2.7.1.31). Catalysed by D-glycerate 3-kinase: I635_11285.
D-Glycerate => 2-Phospho-D-glycerate. D-Glycerate + ATP <=> 2-Phospho-D-glycerate + ADP (R08572, EC 2.7.1.165). Catalysed by glycerate 2-kinase: I635_15630.
Acyl-[acyl-carrier protein] => Acyl phosphate. Acyl-[acyl-carrier protein] + Orthophosphate <=> Acyl phosphate + Acyl-carrier protein (R12240, EC 2.3.1.274). Catalysed by phosphate acyltransferase: I635_09070.

The pathway described above: Glycerolipid metabolism - Alteromonas mediterranea UM7
KEGG pathway amai00561
Class: Metabolism > Lipid metabolism
